Lysine biosynthesis - Listeria monocytogenes J1-220 (serotype 4b)
KEGG pathway lmoz00300
Organism: Listeria monocytogenes J1-220 (serotype 4b) (Prokaryotes > Bacteria > Bacilli > Listeria)
Derived from the reference map by orthology, which does not show that the pathway is active here.
Class: Metabolism > Amino acid metabolism

[Lysine biosynthesis, acetyl-DAP pathway, aspartate => lysine (module M00525, complete in this genome)]
1. L-Aspartate => 4-Phospho-L-aspartate. ATP + L-Aspartate <=> ADP + 4-Phospho-L-aspartate (R00480, EC 2.7.2.4). Catalysed by aspartate kinase: LM1816_08628, dapG (LM1816_06050), LM1816_17025.
2. 4-Phospho-L-aspartate => L-Aspartate 4-semialdehyde. L-Aspartate 4-semialdehyde + Orthophosphate + NADP+ <=> 4-Phospho-L-aspartate + NADPH + H+ (R02291, EC 1.2.1.11). Catalysed by aspartate-semialdehyde dehydrogenase: LM1816_06055.
3. L-Aspartate 4-semialdehyde => (2S,4S)-4-Hydroxy-2,3,4,5-tetrahydrodipicolinate. L-Aspartate 4-semialdehyde + Pyruvate <=> (2S,4S)-4-Hydroxy-2,3,4,5-tetrahydrodipicolinate + H2O (R10147, EC 4.3.3.7). Catalysed by 4-hydroxy-tetrahydrodipicolinate synthase: dapA (LM1816_17705).
4. (2S,4S)-4-Hydroxy-2,3,4,5-tetrahydrodipicolinate => 2,3,4,5-Tetrahydrodipicolinate. 2,3,4,5-Tetrahydrodipicolinate + NAD+ + H2O <=> (2S,4S)-4-Hydroxy-2,3,4,5-tetrahydrodipicolinate + NADH + H+ (R04198, EC 1.17.1.8). Catalysed by 4-hydroxy-tetrahydrodipicolinate reductase: LM1816_11757. Alternatively: 2,3,4,5-Tetrahydrodipicolinate + NADP+ + H2O <=> (2S,4S)-4-Hydroxy-2,3,4,5-tetrahydrodipicolinate + NADPH + H+ (R04199, EC 1.17.1.8). Catalysed by 4-hydroxy-tetrahydrodipicolinate reductase: LM1816_11757.
5. 2,3,4,5-Tetrahydrodipicolinate => N-Acetyl-L-2-amino-6-oxopimelate. 2,3,4,5-Tetrahydrodipicolinate + Acetyl-CoA + H2O <=> N-Acetyl-L-2-amino-6-oxopimelate + CoA (R04364, EC 2.3.1.89). Catalysed by tetrahydrodipicolinate N-acetyltransferase: dapD (LM1816_14552).
6. N-Acetyl-L-2-amino-6-oxopimelate => N6-Acetyl-LL-2,6-diaminoheptanedioate. N6-Acetyl-LL-2,6-diaminoheptanedioate + 2-Oxoglutarate <=> N-Acetyl-L-2-amino-6-oxopimelate + L-Glutamate (R04467, EC 2.6.1.-). Catalysed by aminotransferase: LM1816_14527.
7. N6-Acetyl-LL-2,6-diaminoheptanedioate <=> LL-2,6-Diaminoheptanedioate. N6-Acetyl-LL-2,6-diaminoheptanedioate + H2O <=> Acetate + LL-2,6-Diaminoheptanedioate (R02733, EC 3.5.1.47). Catalysed by N-acetyldiaminopimelate deacetylase: LM1816_14557.
8. LL-2,6-Diaminoheptanedioate <=> meso-2,6-Diaminoheptanedioate (R02735, EC 5.1.1.7). Catalysed by diaminopimelate epimerase: LM1816_12342.
9. meso-2,6-Diaminoheptanedioate => L-Lysine. meso-2,6-Diaminoheptanedioate <=> L-Lysine + CO2 (R00451, EC 4.1.1.20). Catalysed by diaminopimelate decarboxylase: lysA (LM1816_12007).

[Lysine biosynthesis, succinyl-DAP pathway, aspartate => lysine (module M00016, partly present)]
1. L-Aspartate => 4-Phospho-L-aspartate. Reaction R00480 (LM1816_08628, dapG, LM1816_17025), as in step 1 of module M00525.
2. 4-Phospho-L-aspartate => L-Aspartate 4-semialdehyde. Reaction R02291 (LM1816_06055), as in step 2 of module M00525.
3. L-Aspartate 4-semialdehyde => (2S,4S)-4-Hydroxy-2,3,4,5-tetrahydrodipicolinate. Reaction R10147 (dapA), as in step 3 of module M00525.
4. (2S,4S)-4-Hydroxy-2,3,4,5-tetrahydrodipicolinate => 2,3,4,5-Tetrahydrodipicolinate. Reaction R04198 (LM1816_11757), as in step 4 of module M00525. Alternatively: Reaction R04199 (LM1816_11757), as in step 4 of module M00525.
5. 2,3,4,5-Tetrahydrodipicolinate => N-Succinyl-2-L-amino-6-oxoheptanedioate. Reaction R04365. No gene is listed for this step.
6. N-Succinyl-2-L-amino-6-oxoheptanedioate <=> N-Succinyl-LL-2,6-diaminoheptanedioate. N-Succinyl-LL-2,6-diaminoheptanedioate + 2-Oxoglutarate <=> N-Succinyl-2-L-amino-6-oxoheptanedioate + L-Glutamate (R04475, EC 2.6.1.17). Catalysed by acetylornithine/N-succinyldiaminopimelate aminotransferase: LM1816_17645.
7. N-Succinyl-LL-2,6-diaminoheptanedioate => LL-2,6-Diaminoheptanedioate. N-Succinyl-LL-2,6-diaminoheptanedioate + H2O <=> Succinate + LL-2,6-Diaminoheptanedioate (R02734, EC 3.5.1.18). Catalysed by succinyl-diaminopimelate desuccinylase: LM1816_09055, pepV (LM1816_09452).
8. LL-2,6-Diaminoheptanedioate <=> meso-2,6-Diaminoheptanedioate. Reaction R02735 (LM1816_12342), as in step 8 of module M00525.
9. meso-2,6-Diaminoheptanedioate => L-Lysine. Reaction R00451 (lysA), as in step 9 of module M00525.

[Further reactions]
- meso-2,6-Diaminoheptanedioate => UDP-N-acetylmuramoyl-L-alanyl-gamma-D-glutamyl-meso-2,6-diaminopimelate. ATP + UDP-N-acetylmuramoyl-L-alanyl-D-glutamate + meso-2,6-Diaminoheptanedioate <=> ADP + Orthophosphate + UDP-N-acetylmuramoyl-L-alanyl-gamma-D-glutamyl-meso-2,6-diaminopimelate (R02788, EC 6.3.2.13). Catalysed by UDP-N-acetylmuramoyl-L-alanyl-D-glutamate--2,6-diaminopimelate ligase: LM1816_01192.
- UDP-N-acetylmuramoyl-L-alanyl-gamma-D-glutamyl-meso-2,6-diaminopimelate => UDP-N-acetylmuramoyl-L-alanyl-D-glutamyl-6-carboxy-L-lysyl-D-alanyl-D-alanine. ATP + UDP-N-acetylmuramoyl-L-alanyl-gamma-D-glutamyl-meso-2,6-diaminopimelate + D-Alanyl-D-alanine <=> ADP + Orthophosphate + UDP-N-acetylmuramoyl-L-alanyl-D-glutamyl-6-carboxy-L-lysyl-D-alanyl-D-alanine (R04617, EC 6.3.2.10). Catalysed by UDP-N-acetylmuramoyl-tripeptide--D-alanyl-D-alanine ligase: murF (LM1816_16305).
- L-Homoserine <=> L-Aspartate 4-semialdehyde. L-Homoserine + NAD+ <=> L-Aspartate 4-semialdehyde + NADH + H+ (R01773, EC 1.1.1.3). Catalysed by homoserine dehydrogenase: LM1816_15882.
- L-Homoserine <=> L-Aspartate 4-semialdehyde. L-Homoserine + NADP+ <=> L-Aspartate 4-semialdehyde + NADPH + H+ (R01775, EC 1.1.1.3). Catalysed by homoserine dehydrogenase: LM1816_15882.

[Compounds on the reference map, across all species]
Acetyl-CoA; 2-Oxoglutarate; L-Lysine; L-Aspartate; L-Homoserine; 2-Oxoadipate; L-Aspartate 4-semialdehyde; N6-(L-1,3-Dicarboxypropyl)-L-lysine; LL-2,6-Diaminoheptanedioate; meso-2,6-Diaminoheptanedioate; L-2-Aminoadipate; (R)-2-Hydroxybutane-1,2,4-tricarboxylate; 4-Phospho-L-aspartate; L-2-Amino-6-oxoheptanedioate; 2,3,4,5-Tetrahydrodipicolinate; (Z)-But-1-ene-1,2,4-tricarboxylate; L-2-Aminoadipate 6-semialdehyde; N6-Acetyl-LL-2,6-diaminoheptanedioate; N-Succinyl-LL-2,6-diaminoheptanedioate; N-Succinyl-2-L-amino-6-oxoheptanedioate; UDP-N-acetylmuramoyl-L-alanyl-gamma-D-glutamyl-meso-2,6-diaminopimelate; UDP-N-acetylmuramoyl-L-alanyl-D-glutamyl-6-carboxy-L-lysyl-D-alanyl-D-alanine; alpha-Aminoadipoyl-S-acyl enzyme; N-Acetyl-L-2-amino-6-oxopimelate; L-2-Aminoadipate adenylate; Homoisocitrate; L-Pyrrolysine; LysW-gamma-L-alpha-aminoadipate; LysW-gamma-L-alpha-aminoadipyl 6-phosphate; LysW-gamma-L-alpha-aminoadipate 6-semialdehyde; LysW-gamma-L-lysine; (2S,4S)-4-Hydroxy-2,3,4,5-tetrahydrodipicolinate; (2R,3R)-3-Methylornithine; (2R,3R)-3-Methylornithinyl-N6-lysine; (2R,3R)-3-Methylglutamyl-5-semialdehyde-N6-lysine

[Modules complete in this genome]
- Lysine biosynthesis, acetyl-DAP pathway, aspartate => lysine (M00525)

[Related pathways]
- Glycolysis / Gluconeogenesis; Citrate cycle (TCA cycle); Alanine, aspartate and glutamate metabolism; Glycine, serine and threonine metabolism; Lysine degradation; Peptidoglycan biosynthesis; Pyruvate metabolism
